AGORA2 Escherichia coli p0305293 2: Bile acid metabolism
Organism: Escherichia coli p0305293 2
3 reactions.

1. 7-alpha-hydroxysteroid dehydrogenase
   Cholate + Nicotinamide adenine dinucleotide <=> 3alpha,12alpha-Dihydroxy-7-oxo-5beta-cholanate + proton + Nicotinamide adenine dinucleotide - reduced  (cytosol)

2. 7-alpha hydroxysteroid dehydrogenase, NAD+ dependent, cholate specific, periplasmatic
   Cholate [periplasm] + Nicotinamide adenine dinucleotide [cytosol] <=> 3alpha,12alpha-Dihydroxy-7-oxo-5beta-cholanate [periplasm] + proton [cytosol] + Nicotinamide adenine dinucleotide - reduced [cytosol]

3. 7-alpha hydroxysteroid dehydrogenase, NAD+ dependent, chenodeoxycholate specific, periplasmatic
   chenodeoxycholate [periplasm] + Nicotinamide adenine dinucleotide [cytosol] <=> 7-Dehydrochenodeoxycholate [periplasm] + proton [cytosol] + Nicotinamide adenine dinucleotide - reduced [cytosol]